Threonine and Lysine Metabolism in Geobacter sulfurreducens PCA
Subsystem of iJS747 (opencobra/m_model_collection), a genome-scale metabolic model of Geobacter sulfurreducens PCA. It holds 14 reactions and 11 genes.
The model file names no subsystems; reactions are grouped by the subsystem or pathway that their identifiers have in BiGG, VMH, KEGG or MetaCyc, so a group may be only a fragment of its pathway.

1. aspartate kinase, EC 2.7.2.4
   asp-L + atp <-> 4pasp + adp  (cytoplasm)
   Genes: GSU1799

2. aspartate-semialdehyde dehydrogenase, EC 1.2.1.11
   pi + nadp + aspsa <-> h + nadph + 4pasp  (cytoplasm)
   Genes: GSU2878

3. homoserine dehydrogenase (NADPH), EC 1.1.1.3
   hom-L + nadp <-> nadph + h + aspsa  (cytoplasm)
   Genes: GSU1693

4. dihydrodipicolinate synthase
   pyr + aspsa -> 2 h2o + 23dhdp + h  (cytoplasm)
   Genes: GSU0159

5. dihydrodipicolinate reductase (NADPH), EC 1.3.1.26
   23dhdp + nadph + h -> nadp + thdp  (cytoplasm)
   Genes: GSU0160

6. tetrahydropicolinate succinylase, EC 2.3.1.117
   h2o + thdp + succoa -> sl2a6o + coa  (cytoplasm)

7. succinyldiaminopimelate transaminase, EC 2.6.1.17
   sl26da + akg <-> glu-L + sl2a6o  (cytoplasm)
   Genes: GSU0151

8. homoserine kinase, EC 2.7.1.39
   hom-L + atp -> h + adp + phom  (cytoplasm)

9. threonine synthase, EC 4.2.3.1
   h2o + phom -> thr-L + pi  (cytoplasm)
   Genes: GSU1695

10. threonine aldolase, EC 4.1.2.48, 4.1.2.5
   thr-L <-> acald + gly  (cytoplasm)
   Genes: GSU3408

11. saccharopine dehydrogenase (NAD, L-lysine forming), EC 1.5.1.7
   h2o + nad + Lsacchrp <-> akg + h + nadh + lys-L  (cytoplasm)
   Genes: GSU2539

12. succinyl-diaminopimelate desuccinylase, EC 3.5.1.18
   h2o + sl26da -> 26dap-LL + succ  (cytoplasm)

13. diaminopimelate epimerase, EC 5.1.1.7
   26dap-LL <-> 26dap-M  (cytoplasm)
   Genes: GSU0531

14. diaminopimelate decarboxylase, EC 4.1.1.20
   26dap-M + h -> co2 + lys-L  (cytoplasm)
   Genes: GSU0158